One subsystem of KBase model GCF_000511305.1, a genome-scale metabolic model of Rhodococcus pyridinivorans SB3094: 3 reactions and 2 genes.
The model file names no subsystems; reactions are grouped by the subsystem or pathway that their identifiers have in BiGG, VMH, KEGG or MetaCyc, so a group may be only a fragment of its pathway.

1. 1D-myo-Inositol 1-phosphate phosphohydrolase, EC 3.1.3.25
   H2O + Inositol 1-phosphate => Phosphate + L-Inositol  (cytosol)
   Genes: Y013_RS01820

2. myo-Inositol-1-phosphate synthase
   Inositol 1-phosphate <=> D-glucose-6-phosphate  (cytosol)
   Genes: Y013_RS15540

3. 1D-myo-Inositol 4-phosphate phosphohydrolase, EC 3.1.3.25
   H2O + Inositol 4-phosphate => Phosphate + L-Inositol  (cytosol)
   Genes: Y013_RS01820

Genes: Y013_RS01820, Y013_RS15540

Subsystem: Inositol phosphate metabolism